MGYG000318321.gff (ParkinsonLab/ChickenGIT_modeling): glutathione-glutaredoxin redox reactions
Organism: an organism or community that the file does not name
3 reactions.

1. Glutathione:protein-disulfide oxidoreductase, EC 1.8.4.2
   2 GSH + Insulin <-> Oxidized glutathione + Insulin dithiol  (cytosol)

2. Glutathione:protein-disulfide oxidoreductase, EC 1.8.4.2
   Oxidized glutathione + Protein dithiol <-> 2 GSH + Protein disulfide  (cytosol)

3. glutaredoxin reductase, EC 1.8.4.2
   2 GSH + glutaredoxin (oxidized) <-> Oxidized glutathione + glutaredoxin (reduced)  (cytosol)